# Vitamin B6 metabolism - Thermococcus sp. P6
KEGG pathway thy00750
Organism: Thermococcus sp. P6 (Prokaryotes > Archaea > Methanobacteriota > Thermococcus)
The steps and any description are KEGG's general ones. This genome's genes are matched to them by orthology.
Class: Metabolism > Metabolism of cofactors and vitamins

Reactions
- D-Ribose 5-phosphate + D-Glyceraldehyde 3-phosphate + L-Glutamine => Pyridoxal phosphate. D-Ribose 5-phosphate + D-Glyceraldehyde 3-phosphate + L-Glutamine <=> Pyridoxal phosphate + L-Glutamate + 3 H2O + Orthophosphate (R10089, EC 4.3.3.6). Catalysed by pyridoxal 5'-phosphate synthase pdxS subunit: A3L12_03100; pyridoxal 5'-phosphate synthase pdxT subunit: A3L12_03105.
- O-Phospho-4-hydroxy-L-threonine => 4-Hydroxy-L-threonine. O-Phospho-4-hydroxy-L-threonine + H2O <=> 4-Hydroxy-L-threonine + Orthophosphate (R05086, EC 4.2.3.1). Catalysed by threonine synthase: A3L12_01065, A3L12_02995, A3L12_06455.

Modules complete in this genome
- Pyridoxal phosphate biosynthesis, R5P + glyceraldehyde-3P + glutamine => pyridoxal-P (M00916)
